Cardiolipin Biosynthesis CL(20:4(5Z,8Z,11Z,14Z)/14:0/18:2(9Z,12Z)/20:5(5Z,8Z,11Z,14Z,17Z)) (SMP0229239)

Organism: Homo sapiens
Category: Metabolite Pathway / Metabolic

Description:
Cardiolipin (CL) is an important component of the inner mitochondrial membrane where it constitutes about 20% of the total lipid composition. It is essential for the optimal function of numerous enzymes that are involved in mitochondrial energy metabolism (Wikipedia). Cardiolipin biosynthesis occurs mainly in the mitochondria, but there also exists an alternative synthesis route for CDP-diacylglycerol that takes place in the endoplasmic reticulum. This second route may supplement this pathway. All membrane-localized enzymes are coloured dark green in the image. First, dihydroxyacetone phosphate (or glycerone phosphate) from glycolysis is used by the cytosolic enzyme glycerol-3-phosphate dehydrogenase [NAD(+)] to synthesize sn-glycerol 3-phosphate. Second, the mitochondrial outer membrane enzyme glycerol-3-phosphate acyltransferase esterifies an acyl-group to the sn-1 position of sn-glycerol 3-phosphate to form 1-acyl-sn-glycerol 3-phosphate (lysophosphatidic acid or LPA). Third, the enzyme 1-acyl-sn-glycerol-3-phosphate acyltransferase converts LPA into phosphatidic acid (PA or 1,2-diacyl-sn-glycerol 3-phosphate) by esterifying an acyl-group to the sn-2 position of the glycerol backbone. PA is then transferred to the inner mitochondrial membrane to continue cardiolipin synthesis. Fourth, magnesium-dependent phosphatidate cytidylyltransferase catalyzes the conversion of PA into CDP-diacylglycerol. Fifth, CDP-diacylglycerol--glycerol-3-phosphate 3-phosphatidyltransferase synthesizes phosphatidylglycerophosphate (PGP). Sixth, phosphatidylglycerophosphatase and protein-tyrosine phosphatase dephosphorylates PGP to form phosphatidylglycerol (PG). Last, cardiolipin synthase catalyzes the synthesis of cardiolipin by transferring a phosphatidyl group from a second CDP-diacylglycerol to PG. It requires a divalent metal cation cofactor.

Reactions among these elements:
1. Dihydroxyacetone phosphate + NADH => Glycerol 3-phosphate + NAD; catalysed by Glycerol-3-phosphate dehydrogenase [NAD(+)], cytoplasmic (GPD1)
2. Arachidonyl-CoA + Glycerol 3-phosphate => Coenzyme A + LysoPA(20:4(5Z,8Z,11Z,14Z)/0:0); catalysed by Glycerol-3-phosphate acyltransferase (GPAM)

Proteins:
Glycerol-3-phosphate dehydrogenase [NAD(+)], cytoplasmic (GPD1, P21695); 1-Acyl-sn-glycerol-3-phosphate acyltransferase epsilon (AGPAT5, Q9NUQ2); Phosphatidate cytidylyltransferase 2 (CDS2, O95674); CDP-diacylglycerol--glycerol-3-phosphate 3-phosphatidyltransferase, mitochondrial (PGS1, Q32NB8); Phosphatidylglycerophosphatase and protein-tyrosine phosphatase 1 (PTPMT1, Q8WUK0); Cardiolipin synthase (CRLS1, Q9UJA2); Glycerol-3-phosphate acyltransferase

Genes in the diagram:
GPAM

Metabolites:
Arachidonyl-CoA; CDP-DG(18:2(9Z,12Z)/20:5(5Z,8Z,11Z,14Z,17Z)); Coenzyme A; Cytidine monophosphate; Cytidine triphosphate; Dihydroxyacetone phosphate; Glycerol 3-phosphate; Hydrogen Ion; LysoPA(20:4(5Z,8Z,11Z,14Z)/0:0); NAD; NADH; PA(20:4(5Z,8Z,11Z,14Z)/14:0); PG(16:0/16:0); Phosphate; Pyrophosphate; Tetradecanoyl-CoA ; Water

References:
PMID 16678169, PMID 21173190, PMID 22409430, PMID 16460752, PMID 24549054, PMID 7772607, PMID 14702039, PMID 17974005